A KEGG organism pathway
Organism: Francisella tularensis subsp. holarctica FTNF002-00 (Prokaryotes > Bacteria > other Gammaproteobacteria > Francisella)
The steps and any description are KEGG's general ones. This genome's genes are matched to them by orthology.

Reactions
- 3-Oxo-OPC8-CoA => OPC6-CoA. OPC6-CoA + Acetyl-CoA <=> CoA + 3-Oxo-OPC8-CoA (R07891, EC 2.3.1.16). Catalysed by acetyl-CoA acyltransferase: FTA_0617.
- 3-Oxo-OPC6-CoA => OPC4-CoA. OPC4-CoA + Acetyl-CoA <=> CoA + 3-Oxo-OPC6-CoA (R07895, EC 2.3.1.16). Catalysed by acetyl-CoA acyltransferase: FTA_0617.
- 3-Oxo-OPC4-CoA => (+)-7-Isojasmonic acid CoA. (+)-7-Isojasmonic acid CoA + Acetyl-CoA <=> CoA + 3-Oxo-OPC4-CoA (R07899, EC 2.3.1.16). Catalysed by acetyl-CoA acyltransferase: FTA_0617.

The pathway described above: alpha-Linolenic acid metabolism - Francisella tularensis subsp. holarctica FTNF002-00
KEGG pathway fta00592
Class: Metabolism > Lipid metabolism
